Nucleotide interconversion in Brachybacterium paraconglomeratum LC44
Subsystem of AGORA 1.03 Brachybacterium paraconglomeratum LC44, a genome-scale metabolic model of Brachybacterium paraconglomeratum LC44. It holds 65 reactions and 40 genes.

reaction | equation | compartment | EC | gene rule | PMID
ADAD: deoxycytidine kinase | ATP + Deoxycytidine <-> ADP + dCMP + H+ | cytosol | - | - | -
CYTK2: Cytidylate Kinase (dCMP) | ATP + dCMP <-> ADP + dCDP | cytosol | 2.7.4.13, 2.7.4.14, 2.7.4.25 | g.23654.CDS.2154 | -
ADK8: adenylate kinase (dCTP) | AMP + dCTP <-> ADP + dCDP | cytosol | - | 1064537.3.peg.1210 | -
NDPK7: Nucleoside-Diphosphate Kinase (ATP:dCDP) | ATP + dCDP <-> ADP + dCTP | cytosol | 2.7.4.6 | g.23654.CDS.2489 | -
DCTPD: dCTP deaminase | dCTP + H2O + H+ -> dUTP + Ammonium | cytosol | 3.5.4.13 | g.23654.CDS.1876 | -
ADK11: adenylate kinase (dUTP) | AMP + dUTP <-> ADP + dUDP | cytosol | - | 1064537.3.peg.1210 | -
NDPK6: Nucleoside-Diphosphate Kinase (ATP:dUDP) | ATP + dUDP <-> ADP + dUTP | cytosol | 2.7.4.6 | g.23654.CDS.2489 | -
URIDK3: ATP:dUMP Phosphotransferase | ATP + dUMP <-> ADP + dUDP | cytosol | - | g.23654.CDS.2699 or g.23654.CDS.1713 | -
ADK1: Adenylate Kinase | AMP + ATP <-> 2 ADP | cytosol | 2.7.4.3 | 1064537.3.peg.1210 | -
ADK3: Adentylate Kinase (GTP) | AMP + GTP <-> ADP + GDP | cytosol | 2.7.4.10, 2.7.4.4 | 1064537.3.peg.1210 | -
ADNCYC: Adenylate Cyclase | ATP -> 3,5-cyclic AMP(1-) + Diphosphate | cytosol | 4.6.1.1 | (g.23654.CDS.728 or g.23654.CDS.750) or (g.23654.CDS.750 or g.23654.CDS.728) | -
PDE1: 3, 5-Cyclic-Nucleotide Phosphodiesterase | 3,5-cyclic AMP(1-) + H2O -> AMP + H+ | cytosol | 3.1.4.17, 3.1.4.53 | g.23654.CDS.2047 | -
ADPRDP: ADPribose Diphosphatase | ADPribose + H2O -> AMP + 2 H+ + alpha-D-Ribose 5-phosphate | cytosol | 3.6.1.13 | g.23654.CDS.3144 or g.23654.CDS.2203 or g.23654.CDS.126 | -
ADSS: Adenylosuccinate Synthase | L-aspartate(1-) + GTP + IMP -> N6-(1,2-Dicarboxyethyl)-AMP + GDP + 2 H+ + phosphate | cytosol | 6.3.4.4 | 1064537.3.peg.2141 | -
BPNT: 3, 5-Bisphosphate Nucleotidase | H2O + adenosine 3,5-bismonophosphate(4-) -> AMP + phosphate | cytosol | 3.1.3.7, 3.1.3.97 | unknown gene | -
CYTK1: Cytidylate Kinase (CMP) | ATP + CMP <-> ADP + CDP | cytosol | 2.7.4.14, 2.7.4.25 | g.23654.CDS.2154 | -
ADK5: adenylate kinase (CTP) | AMP + CTP <-> ADP + CDP | cytosol | - | 1064537.3.peg.1210 | -
NDPK3: Nucleoside-Diphosphate Kinase (ATP:CDP) | ATP + CDP <-> ADP + CTP | cytosol | 2.7.4.6 | g.23654.CDS.2489 | -
DCTPD2: dCTP deaminase | CTP + H2O + H+ -> Ammonium + UTP | cytosol | 3.5.4.13 | g.23654.CDS.1876 | -
CTPS1: CTP Synthase (NH3) | ATP + Ammonium + UTP -> ADP + CTP + 2 H+ + phosphate | cytosol | 6.3.4.2 | g.23654.CDS.3380 or g.23654.CDS.1414 | -
NDPK2: Nucleoside-Diphosphate Kinase (ATP:UDP) | ATP + UDP <-> ADP + UTP | cytosol | 2.7.4.6 | 1064537.3.peg.2251 | -
UTPATPT: Uridine triphosphate:AMP phosphotransferase | AMP + UTP <-> ADP + UDP | cytosol | - | 1064537.3.peg.1210 | -
RNDR3: Ribonucleoside-Diphosphate Reductase (CDP) | CDP + Reduced thioredoxin -> dCDP + H2O + Oxidized thioredoxin | cytosol | 1.17.4.1 | g.23654.CDS.960 and g.23654.CDS.1814 and g.23654.CDS.1824 | -
DURIK1: Deoxyuridine Kinase (ATP:Deoxyuridine) | ATP + Deoxyuridine -> ADP + dUMP + H+ | cytosol | 2.7.1.145, 2.7.1.21 | g.23654.CDS.2342 or g.23654.CDS.1577 | -
TMDS: Thymidylate Synthase | dUMP + 5,10-Methylenetetrahydrofolate -> 7,8-Dihydrofolate + dTMP | cytosol | 2.1.1.45 | g.23654.CDS.313 | -
DTMPK: DTMP Kinase | ATP + dTMP -> ADP + dTDP | cytosol | 2.7.4.12, 2.7.4.13, 2.7.4.9 | g.23654.CDS.618 | -
ADK10: adenylate kinase (dTTP) | AMP + dTTP <-> ADP + dTDP | cytosol | - | 1064537.3.peg.1210 | -
NDPK4: Nucleoside-Diphosphate Kinase (ATP:dTDP) | ATP + dTDP <-> ADP + dTTP | cytosol | 2.7.4.6 | g.23654.CDS.2489 | -
DURIPP: Deoxyuridine Phosphorylase | Deoxyuridine + phosphate <-> 2-Deoxy-D-ribose 1-phosphate + uracil | cytosol | 2.4.2.1, 2.4.2.2, 2.4.2.3 | g.23654.CDS.344 | -
IMPD: IMP Dehydrogenase | H2O + IMP + NAD+ -> H+ + NADH + Xanthosine 5-phosphate | cytosol | 1.1.1.205 | 1064537.3.peg.2113 or 1064537.3.peg.2116 or 1064537.3.peg.2172 | -
GMPS2: GMP Synthase | ATP + L-glutamine + H2O + Xanthosine 5-phosphate -> AMP + L-glutamate(1-) + GMP + 2 H+ + Diphosphate | cytosol | 6.3.5.2 | 1064537.3.peg.2125 or 1064537.3.peg.3035 | -
GK1: Guanylate Kinase (GMP:ATP) | ATP + GMP <-> ADP + GDP | cytosol | 2.7.4.8 | g.23654.CDS.1713 or g.23654.CDS.1713 | -
GK2: guanylate kinase (GMPdATP) | dATP + GMP <-> dADP + GDP | cytosol | 2.7.4.8 | g.23654.CDS.1713 | -
ADK7: adenylate kinase (dATP) | AMP + dATP <-> ADP + dADP | cytosol | - | 1064537.3.peg.1210 | -
NDPK8: Nucleoside-Diphosphate Kinase (ATP:dADP) | ATP + dADP <-> ADP + dATP | cytosol | 2.7.4.6 | g.23654.CDS.2489 | -
r0345: ATP:AMP Phosphotransferase Ec:2.7.4.11 | ATP + dAMP(2-) <-> ADP + dADP | cytosol | - | g.23654.CDS.1019 | -
NTD9: 5-Nucleotidase (GMP) | GMP + H2O -> Guanosine + phosphate | cytosol | 3.1.3.5 | g.23654.CDS.140 or g.23654.CDS.3396 | -
GNNUC: Guanosine ribohydrolase | Guanosine + H2O -> Guanine + D-ribose | cytosol | 3.2.2.1, 3.2.2.8 | g.23654.CDS.1611 | -
r1384: Guanosine Aminohydrolase | Guanosine + H2O + H+ <-> Ammonium + xanthosine | cytosol | 3.5.4.15 | g.23654.CDS.1725 | -
PUNP7: Purine-Nucleoside Phosphorylase (Xanthosine) | phosphate + xanthosine <-> alpha-D-Ribose 1-phosphate + Xanthine | cytosol | 2.4.2.-, 2.4.2.1 | g.23654.CDS.344 | -
PUNP1: Purine-Nucleoside Phosphorylase (Adenosine) | Adenosine + phosphate <-> Adenine + alpha-D-Ribose 1-phosphate | cytosol | 2.4.2.1 | g.23654.CDS.344 | -
XTSNH: Xanthosine hydrolase | H2O + xanthosine -> D-ribose + Xanthine | cytosol | 3.2.2.1 | g.23654.CDS.1611 | -
NTD10: 5-Nucleotidase (XMP) | H2O + Xanthosine 5-phosphate -> phosphate + xanthosine | cytosol | 3.1.3.5 | g.23654.CDS.3396 or g.23654.CDS.140 | -
INSH: Inosine hydrolase | H2O + Inosine -> Hypoxanthine + D-ribose | cytosol | 3.2.2.1, 3.2.2.2, 3.2.2.8 | g.23654.CDS.1611 | -
HXAND: hypoxanthine dehydrogenase | H2O + Hypoxanthine + NAD+ -> H+ + NADH + Xanthine | cytosol | 1.17.1.4 | g.23654.CDS.1462 | -
NDPK1: Nucleoside-Diphosphate Kinase (ATP:GDP) | ATP + GDP <-> ADP + GTP | cytosol | 2.7.4.6 | g.23654.CDS.2489 | -
NTD6: 5-Nucleotidase (dAMP) | dAMP(2-) + H2O -> 2-deoxyadenosine + phosphate | cytosol | 3.1.3.5, 3.1.3.89 | g.23654.CDS.3396 or g.23654.CDS.140 | -
DADA: Deoxyadenosine Deaminase | 2-deoxyadenosine + H2O + H+ -> Deoxyinosine + Ammonium | cytosol | 3.5.4.4 | g.23654.CDS.1620 or g.23654.CDS.29 | -
NTD7: 5-Nucleotidase (AMP) | AMP + H2O -> Adenosine + phosphate | cytosol | 3.1.3.5 | g.23654.CDS.3396 or g.23654.CDS.140 | -
ADNK1: Adenosine Kinase | Adenosine + ATP -> ADP + AMP + H+ | cytosol | 2.7.1.20, 2.7.1.74 | g.23654.CDS.995 | -
PDE4: 3, 5-Cyclic-Nucleotide Phosphodiesterase | 3,5-cyclic GMP(1-) + H2O -> GMP + H+ | cytosol | 3.1.4.17, 3.1.4.35 | g.23654.CDS.2047 | -
RNDR1: Ribonucleoside-Diphosphate Reductase (ADP) | ADP + Reduced thioredoxin -> dADP + H2O + Oxidized thioredoxin | cytosol | 1.17.4.1 | g.23654.CDS.1814 and g.23654.CDS.1824 and g.23654.CDS.960 | -
RNDR2: Ribonucleoside-Diphosphate Reductase (GDP) | GDP + Reduced thioredoxin -> dGDP + H2O + Oxidized thioredoxin | cytosol | 1.17.4.1 | g.23654.CDS.1824 and g.23654.CDS.1814 and g.23654.CDS.960 | -
ADK9: adenylate kinase (dGTP) | AMP + dGTP <-> ADP + dGDP | cytosol | - | 1064537.3.peg.1210 | -
DGK1: Deoxyguanylate Kinase (dGMP:ATP) | ATP + dGMP <-> ADP + dGDP | cytosol | 2.7.4.12, 2.7.4.13, 2.7.4.8 | g.23654.CDS.1713 or g.23654.CDS.1713 | -
NDPK5: Nucleoside-Diphosphate Kinase (ATP:dGDP) | ATP + dGDP <-> ADP + dGTP | cytosol | 2.7.4.6 | g.23654.CDS.2489 | -
NTPTP1: Nucleoside triphosphate tripolyhydrolase | dGTP + H2O -> Deoxyguanosine + triphosphate(5-) | cytosol | 3.1.5.1 | g.23654.CDS.2195 | -
r0456: ATP:Deoxyguanosine 5-Phosphotransferase | ATP + Deoxyguanosine -> ADP + dGMP + H+ | cytosol | - | - | -
NTD8: 5-Nucleotidase (dGMP) | dGMP + H2O -> Deoxyguanosine + phosphate | cytosol | 3.1.3.5, 3.1.3.89 | g.23654.CDS.140 or g.23654.CDS.3396 | -
ADK2: adenylate kinase (Inorganic triphosphate) | AMP + triphosphate(5-) <-> ADP + Diphosphate | cytosol | 2.7.4.3 | g.23654.CDS.1019 | -
RNDR4: Ribonucleoside-Diphosphate Reductase (UDP) | Reduced thioredoxin + UDP -> dUDP + H2O + Oxidized thioredoxin | cytosol | 1.17.4.1 | g.23654.CDS.1814 and g.23654.CDS.1824 and g.23654.CDS.960 | -
TMDK1: Thymidine Kinase (ATP:Thymidine) | ATP + Thymidine -> ADP + dTMP + H+ | cytosol | 2.7.1.145, 2.7.1.21 | g.23654.CDS.1577 or g.23654.CDS.2342 | -
UMPK: UMP Kinase | ATP + UMP <-> ADP + UDP | cytosol | 2.7.4.14, 2.7.4.22, 2.7.4.4 | 1064537.3.peg.2282 | -
CYTDK3: ITPcytidine 5-phosphotransferase | Cytidine + ITP(3-) -> CMP + H+ + IDP(3-) | cytosol | - | g.23654.CDS.2154 | -
NDPK9: Nucleoside-Diphosphate Kinase (ATP:IDP) | ATP + IDP(3-) <-> ADP + ITP(3-) | cytosol | 2.7.4.6 | g.23654.CDS.2489 | -